Terpenoid backbone biosynthesis in an organism or community that the file does not name
Subsystem of SRR9221915.asm1 (Gibbons-Lab/2021_microbiome_course_data), a genome-scale metabolic model of an organism or community that the file does not name. It holds 4 reactions and 2 genes.
The model file names no subsystems; reactions are grouped by the subsystem or pathway that their identifiers have in BiGG, VMH, KEGG or MetaCyc, so a group may be only a fragment of its pathway.

reaction | equation | compartment | EC | gene rule | PMID
MECDPDH4E | 2-C-methyl-D-erythritol 2,4-cyclodiphosphate + Reduced ferredoxin + H+ <-> Oxidized ferredoxin + 1-hydroxy-2-methyl-2-(E)-butenyl 4-diphosphate + H2O | cytosol | - | k141_54_401 | -
DMPPS_syn: 1-hydroxy-2-methyl-2-(E)-butenyl 4-diphosphate reductase (dmpp) | 1-hydroxy-2-methyl-2-(E)-butenyl 4-diphosphate + H+ + NADPH -> Dimethylallyl diphosphate + H2O + NADP+ | cytosol | 1.17.1.2 | k141_54_484 | -
IPDPS_syn: 1-hydroxy-2-methyl-2-(E)-butenyl 4-diphosphate reductase (ipdp) | 1-hydroxy-2-methyl-2-(E)-butenyl 4-diphosphate + H+ + NADPH -> H2O + Isopentenyl diphosphate + NADP+ | cytosol | 1.17.1.2 | k141_54_484 | -
MECDPDH_syn: 2C-methyl-D-erythritol 2,4 cyclodiphosphate dehydratase | 2-C-methyl-D-erythritol 2,4-cyclodiphosphate + NADPH -> 1-hydroxy-2-methyl-2-(E)-butenyl 4-diphosphate + H2O + NADP+ | cytosol | - | k141_54_401 | -